# Propanoate metabolism - Corynebacterium ulcerans BR-AD22
KEGG pathway cul00640
Organism: Corynebacterium ulcerans BR-AD22 (Prokaryotes > Bacteria > Actinomycetota > Corynebacterium)
Genes are placed on KEGG's reference pathway by orthology. The organism may not use every step.
Class: Metabolism > Carbohydrate metabolism

[Propanoyl-CoA metabolism, propanoyl-CoA => succinyl-CoA (module M00741, complete in this genome)]
(1) Propanoyl-CoA => (S)-Methylmalonyl-CoA. ATP + Propanoyl-CoA + HCO3- <=> ADP + Orthophosphate + (S)-Methylmalonyl-CoA (R01859, EC 6.4.1.3). Catalysed by acetyl-CoA/propionyl-CoA/long-chain acyl-CoA carboxylase, biotin carboxylase, biotin carboxyl carrier protein: accBC (CULC22_00532); propionyl-CoA/long-chain acyl-CoA carboxylase carboxyl transferase subunit: dtsR2 (CULC22_00541), dtsR1 (CULC22_00542); acyl-CoA carboxylase epsilon subunit: accE (CULC22_00540).
(2) (S)-Methylmalonyl-CoA <=> (R)-Methylmalonyl-CoA. (R)-Methylmalonyl-CoA <=> (S)-Methylmalonyl-CoA (R02765, EC 5.1.99.1). Catalysed by methylmalonyl-CoA/ethylmalonyl-CoA epimerase: CULC22_00915.
(3) (R)-Methylmalonyl-CoA <=> Succinyl-CoA (R00833, EC 5.4.99.2). Catalysed by methylmalonyl-CoA mutase: CULC22_01139, mutA (CULC22_01140).

[Further reactions]
* (Z)-But-2-ene-1,2,3-tricarboxylate <=> (2S,3R)-3-Hydroxybutane-1,2,3-tricarboxylate. (2S,3R)-3-Hydroxybutane-1,2,3-tricarboxylate <=> (Z)-But-2-ene-1,2,3-tricarboxylate + H2O (R04425, EC 4.2.1.99). Catalysed by aconitate hydratase A / 2-methylisocitrate dehydratase: acn (CULC22_01150).
* Propanoyl phosphate <=> Propanoyl-CoA. Propanoyl-CoA + Orthophosphate <=> Propanoyl phosphate + CoA (R00921, EC 2.3.1.8). Catalysed by phosphate acetyltransferase: pta (CULC22_02066).
* 2-Oxobutanoate <=> Propanoyl-CoA. 2-Oxobutanoate + CoA <=> Propanoyl-CoA + Formate (R06987, EC 2.3.1.54). Catalysed by formate C-acetyltransferase: pflB1 (CULC22_00299).
* Enzyme N6-(dihydrolipoyl)lysine => Enzyme N6-(lipoyl)lysine. Enzyme N6-(dihydrolipoyl)lysine + NAD+ <=> Enzyme N6-(lipoyl)lysine + NADH + H+ (R07618, EC 1.8.1.4). Catalysed by dihydrolipoyl dehydrogenase: lpd (CULC22_00287).
* Propanoate <=> Propanoyl phosphate. ATP + Propanoate <=> ADP + Propanoyl phosphate (R01353, EC 2.7.2.1). Catalysed by acetate kinase: ack (CULC22_02065).
* Propenoyl-CoA => Propanoyl-CoA. Propanoyl-CoA + NADP+ <=> Propenoyl-CoA + NADPH + H+ (R00919, EC 1.3.1.-). Catalysed by acrylyl-CoA reductase (NADPH): CULC22_01788.
* beta-Alanine <=> 3-Oxopropanoate. beta-Alanine + 2-Oxoglutarate <=> 3-Oxopropanoate + L-Glutamate (R00908, EC 2.6.1.19). Catalysed by 4-aminobutyrate aminotransferase / (S)-3-amino-2-methylpropionate transaminase / 5-aminovalerate transaminase: gapT (CULC22_02310).
* Acetyl-CoA => Malonyl-CoA. ATP + Acetyl-CoA + HCO3- <=> ADP + Orthophosphate + Malonyl-CoA (R00742, EC 6.4.1.2). Catalysed by acetyl-CoA/propionyl-CoA/long-chain acyl-CoA carboxylase, biotin carboxylase, biotin carboxyl carrier protein: accBC.
* Malonyl-CoA <=> Acetyl-CoA. Malonyl-CoA + Pyruvate <=> Acetyl-CoA + Oxaloacetate (R00353, EC 2.1.3.1). Catalysed by methylmalonyl-CoA carboxyltransferase 5S subunit: oadA (CULC22_00619); methylmalonyl-CoA carboxyltransferase 12S subunit: mmdA (CULC22_00620), CULC22_00621; methylmalonyl-CoA carboxyltransferase 1.3S subunit: CULC22_00622.
* (S)-Methylmalonyl-CoA <=> Propanoyl-CoA. (S)-Methylmalonyl-CoA + Pyruvate <=> Propanoyl-CoA + Oxaloacetate (R00930, EC 2.1.3.1). Catalysed by methylmalonyl-CoA carboxyltransferase 5S subunit: oadA.
* 2-Hydroxybutanoic acid <=> 2-Oxobutanoate. 2-Hydroxybutanoic acid + NAD+ <=> 2-Oxobutanoate + NADH + H+ (R01000, EC 1.1.1.27). Catalysed by L-lactate dehydrogenase: ldhA (CULC22_00351), CULC22_02227.

[Modules complete in this genome]
* Propanoyl-CoA metabolism, propanoyl-CoA => succinyl-CoA (M00741)
